BO (cumbof/muODE): L-tyrosine degradation IV (to 4-methylphenol)
Organism: an organism or community that the file does not name
12 reactions and 3 genes.

1. methionine aminotransferase (rxn11208_c0), EC 2.6.1.1, 2.6.1.57, 2.6.1.5, 2.6.1.27
   L-Tyrosine + 4-methylthio 2-oxobutyrate ⇌ L-Methionine + p-hydroxyphenylpyruvate  (cytosol)
   Genes: CP012938_1_2358 or CP012938_1_3763 or CP012938_1_896

2. 2-keto-4-methylthiobutyrate transamination (rxn05108_c0), EC 2.6.1.1, 2.6.1.57, 2.6.1.27
   L-Glutamate + 4-methylthio 2-oxobutyrate ⇌ 2-Oxoglutarate + L-Methionine  (cytosol)
   Genes: CP012938_1_2358 or CP012938_1_3763 or CP012938_1_896
   KEGG R07396; MetaNetX MNXR95923

3. L-Aspartate:2-oxoglutarate aminotransferase (rxn00260_c0), EC 2.6.1.1, 2.6.1.57, 2.6.1.27
   2-Oxoglutarate + L-Aspartate ⇌ L-Glutamate + Oxaloacetate  (cytosol)
   Genes: CP012938_1_2358 or CP012938_1_3763 or CP012938_1_896
   KEGG R00355; MetaNetX MNXR96079

4. L-Tryptophan:2-oxoglutarate aminotransferase (rxn00483_c0), EC 2.6.1.1, 2.6.1.57, 2.6.1.27
   2-Oxoglutarate + L-Tryptophan ⇌ L-Glutamate + Indolepyruvate  (cytosol)
   Genes: CP012938_1_2358 or CP012938_1_3763 or CP012938_1_896
   KEGG R00684; MetaNetX MNXR104947

5. L-Phenylalanine:2-oxoglutarate aminotransferase (rxn00493_c0), EC 2.6.1.1, 2.6.1.57, 2.6.1.27
   2-Oxoglutarate + L-Phenylalanine ⇌ L-Glutamate + Phenylpyruvate  (cytosol)
   Genes: CP012938_1_2358 or CP012938_1_3763 or CP012938_1_896
   MetaNetX MNXR102631

6. L-Tyrosine:2-oxoglutarate aminotransferase (rxn00527_c0), EC 2.6.1.1, 2.6.1.57, 2.6.1.27
   2-Oxoglutarate + L-Tyrosine ⇌ L-Glutamate + p-hydroxyphenylpyruvate  (cytosol)
   Genes: CP012938_1_2358 or CP012938_1_3763 or CP012938_1_896
   KEGG R00734; MetaNetX MNXR105000

7. L-Cysteine:2-oxoglutarate aminotransferase (rxn00647_c0), EC 2.6.1.1, 2.6.1.57, 2.6.1.27
   2-Oxoglutarate + L-Cysteine ⇌ L-Glutamate + Mercaptopyruvate  (cytosol)
   Genes: CP012938_1_2358 or CP012938_1_3763 or CP012938_1_896
   KEGG R00895, R00896; MetaNetX MNXR96990

8. L-Cysteate:2-oxoglutarate aminotransferase (rxn01757_c0), EC 2.6.1.1, 2.6.1.57, 2.6.1.27
   2-Oxoglutarate + L-Cysteate ⇌ L-Glutamate + 3-Sulfopyruvate  (cytosol)
   Genes: CP012938_1_2358 or CP012938_1_3763 or CP012938_1_896
   KEGG R02433; MetaNetX MNXR95161

9. 3-Sulfino-L-alanine:2-oxoglutarate aminotransferase (rxn01906_c0), EC 2.6.1.1, 2.6.1.57, 2.6.1.27
   2-Oxoglutarate + 3-Sulfinoalanine ⇌ L-Glutamate + 3-Sulfinopyruvate  (cytosol)
   Genes: CP012938_1_2358 or CP012938_1_3763 or CP012938_1_896
   KEGG R02619; MetaNetX MNXR107620

10. 5-Hydroxy-L-tryptophan:2-oxoglutarate aminotransferase (rxn01947_c0), EC 2.6.1.1, 2.6.1.57, 2.6.1.27
   2-Oxoglutarate + 5-Hydroxy-L-tryptophan ⇌ L-Glutamate + 5-Hydroxyindolepyruvate  (cytosol)
   Genes: CP012938_1_2358 or CP012938_1_3763 or CP012938_1_896
   MetaNetX MNXR107675

11. L-erythro-4-Hydroxyglutamate:2-oxoglutarate aminotransferase (rxn15507_c0), EC 2.6.1.1, 2.6.1.57, 2.6.1.27
   2-Oxoglutarate + (2S,4R)-2-amino-4-hydroxypentanedioate ⇌ L-Glutamate + (2R)-2-hydroxy-4-oxopentanedioate  (cytosol)
   Genes: CP012938_1_2358 or CP012938_1_3763 or CP012938_1_896

12. L-arogenate:2-oxoglutarate aminotransferase (rxn01270_c0), EC 2.6.1.1, 2.6.1.57, 2.6.1.27
   Oxaloacetate + Pretyrosine ⇌ L-Aspartate + Prephenate  (cytosol)
   Genes: CP012938_1_2358 or CP012938_1_3763 or CP012938_1_896
   KEGG R01731; MetaNetX MNXR107146